SRR9220738.asm1 (Gibbons-Lab/2021_microbiome_course_data): Riboflavin metabolism
Organism: an organism or community that the file does not name
3 reactions and 3 genes.
The model file names no subsystems; reactions are grouped by the subsystem or pathway that their identifiers have in BiGG, VMH, KEGG or MetaCyc, so a group may be only a fragment of its pathway.

reaction | equation | compartment | EC | gene rule | PMID
ACP1_FMN: Acid phosphatase (FMN) | FMN C17H19N4O9P + H2O -> Phosphate + Riboflavin C17H20N4O6 | cytosol | 3.1.3.102, 3.1.3.2 | k141_29_339 or k141_33_145 | -
GTPCII: GTP cyclohydrolase II | GTP + 3 H2O -> 2 5 Diamino 6 hydroxy 4 5 phosphoribosylamino pyrimidine + Formate + 2 H+ + Diphosphate | cytosol | - | - | -
DHPPDA: Diaminohydroxyphosphoribosylaminopyrimidine deaminase | 2 5 Diamino 6 hydroxy 4 5 phosphoribosylamino pyrimidine + H2O + H+ -> 5-Amino-6-(5'-phosphoribosylamino)uracil + Ammonium | cytosol | - | k141_7_53 | -

Genes: k141_29_339, k141_33_145, k141_7_53